Cardiolipin Biosynthesis CL(18:2(9Z,12Z)/18:0/18:4(6Z,9Z,12Z,15Z)/20:4(5Z,8Z,11Z,14Z)) (SMP0657187)

Organism: Rattus norvegicus
Category: Metabolite Pathway / Metabolic
Propagated by homology from S

Description:
Cardiolipin (CL) is an important component of the inner mitochondrial membrane where it constitutes about 20% of the total lipid composition. It is essential for the optimal function of numerous enzymes that are involved in mitochondrial energy metabolism (Wikipedia). Cardiolipin biosynthesis occurs mainly in the mitochondria, but there also exists an alternative synthesis route for CDP-diacylglycerol that takes place in the endoplasmic reticulum. This second route may supplement this pathway. All membrane-localized enzymes are coloured dark green in the image. First, dihydroxyacetone phosphate (or glycerone phosphate) from glycolysis is used by the cytosolic enzyme glycerol-3-phosphate dehydrogenase [NAD(+)] to synthesize sn-glycerol 3-phosphate. Second, the mitochondrial outer membrane enzyme glycerol-3-phosphate acyltransferase esterifies an acyl-group to the sn-1 position of sn-glycerol 3-phosphate to form 1-acyl-sn-glycerol 3-phosphate (lysophosphatidic acid or LPA). Third, the enzyme 1-acyl-sn-glycerol-3-phosphate acyltransferase converts LPA into phosphatidic acid (PA or 1,2-diacyl-sn-glycerol 3-phosphate) by esterifying an acyl-group to the sn-2 position of the glycerol backbone. PA is then transferred to the inner mitochondrial membrane to continue cardiolipin synthesis. Fourth, magnesium-dependent phosphatidate cytidylyltransferase catalyzes the conversion of PA into CDP-diacylglycerol. Fifth, CDP-diacylglycerol--glycerol-3-phosphate 3-phosphatidyltransferase synthesizes phosphatidylglycerophosphate (PGP). Sixth, phosphatidylglycerophosphatase and protein-tyrosine phosphatase dephosphorylates PGP to form phosphatidylglycerol (PG). Last, cardiolipin synthase catalyzes the synthesis of cardiolipin by transferring a phosphatidyl group from a second CDP-diacylglycerol to PG. It requires a divalent metal cation cofactor.

References:
PMID 15057822, PMID 22673903, PMID 15489334, PMID 15632090